Ubiquinone and other terpenoid-quinone biosynthesis in Streptococcus agalactiae MRI Z1 203
Subsystem of AGORA2 Streptococcus agalactiae MRI Z1 203, a genome-scale metabolic model of Streptococcus agalactiae MRI Z1 203, version 2.01. It holds 18 reactions and 1 gene.

reaction | equation | compartment | EC | gene rule | PMID
CHRPL: Chorismate pyruvate lyase | chorismate → 4-hydroxybenzoate + Pyruvate | cytosol | 4.1.3.40 | - | -
HBZOPT: Hydroxybenzoate octaprenyltransferase | 4-hydroxybenzoate + all-trans-Octaprenyl diphosphate → 3-Octaprenyl-4-hydroxybenzoate + Diphosphate | cytosol | 2.5.1.39 | - | -
OPHBDC: Octaprenyl-hydroxybenzoate decarboxylase | 3-Octaprenyl-4-hydroxybenzoate + H+ → 2-Octaprenylphenol + CO2 | cytosol | 4.1.1.- | - | -
OPHHX3: 2-Octaprenylphenol hydroxylase (anaerobic) | 2-Octaprenylphenol + 2 ATP + 3 H2O + NAD+ → 2-Octaprenyl-6-hydroxyphenol + 2 ADP + 3 H+ + NADH + 2 phosphate | cytosol | - | - | -
OHPHM: 2-octaprenyl-6-hydroxyphenol methylase | 2-Octaprenyl-6-hydroxyphenol + S-Adenosyl-L-methionine → 2-Octaprenyl-6-methoxyphenol + S-Adenosyl-L-homocysteine + H+ | cytosol | 2.1.1.222, 2.1.1.64 | - | -
OMPHHX3: 2-octaprenyl-6-methoxyphenol hydroxylase (anaerobic) | 2-Octaprenyl-6-methoxyphenol + 2 ATP + 3 H2O + NAD+ → 2-Octaprenyl-6-methoxy-1,4-benzoquinol + 2 ADP + 3 H+ + NADH + 2 phosphate | cytosol | 1.14.13.- | - | -
OMBZLM: 2-Octaprenyl-6-methoxy-benzoquinol methylase | 2-Octaprenyl-6-methoxy-1,4-benzoquinol + S-Adenosyl-L-methionine → 2-Octaprenyl-3-methyl-6-methoxy- 1,4-benzoquinol + S-Adenosyl-L-homocysteine + H+ | cytosol | 2.1.1.201 | - | -
OMMBLHX3: 2-Octaprenyl-3-methyl-6-methoxy-1,4-benzoquinol hydroxylase (anaerobic) | 2-Octaprenyl-3-methyl-6-methoxy- 1,4-benzoquinol + 2 ATP + 3 H2O + NAD+ → 2-Octaprenyl-3-methyl-5-hydroxy-6-methoxy-1,4-benzoquinol + 2 ADP + 3 H+ + NADH + 2 phosphate | cytosol | 1.14.13.- | - | -
DMQMT: 3-Dimethylubiquinonol 3-methyltransferase | 2-Octaprenyl-3-methyl-5-hydroxy-6-methoxy-1,4-benzoquinol + S-Adenosyl-L-methionine → S-Adenosyl-L-homocysteine + H+ + Ubiquinol-8 | cytosol | 2.1.1.64 | - | -
AMMQT7rev: S-adenosylmethione:2-demthylmenaquinone methyltransferase (menaquinone 7), reversed | S-Adenosyl-L-homocysteine + H+ + Menaquinone 7 → 2-Demethylmenaquinone 7 + S-Adenosyl-L-methionine | cytosol | 2.1.1.163 | - | -
DHNAOT7: 1,4-dihydroxy-2-naphthoate polyprenyltransferase | 2-Demethylmenaquinone 7 + CO2 + NADH + Diphosphate → 1,4-Dihydroxy-2-naphthoate + all-trans-Heptaprenyl diphosphate + NAD+ | cytosol | 2.5.1.74 | - | -
DHNAOT: 1,4-dihydroxy-2-naphthoate octaprenyltransferase | 1,4-Dihydroxy-2-naphthoate + all-trans-Octaprenyl diphosphate → 2-Demethylmenaquinone 8 + CO2 + H+ + Diphosphate | cytosol | - | 1154840.3.1748.peg | -
AMMQT8: S-adenosylmethione:2-demthylmenaquinone methyltransferase (menaquinone 8) | 2-Demethylmenaquinone 8 + S-Adenosyl-L-methionine → S-Adenosyl-L-homocysteine + H+ + Menaquinone 8 | cytosol | - | - | -
2S6HCC: 2 succinyl 6 hydroxy 2 4 cyclohexadiene 1 carboxylate synthase | 2-Oxoglutarate + H+ + Isochorismate ⇌ 2-Succinyl-6-hydroxy-2,4-cyclohexadiene-1-carboxylate + CO2 + Pyruvate | cytosol | 4.2.99.20, 2.2.1.9 | - | -
SUCBZS: O-succinylbenzoate-CoA synthase | 2-Succinyl-6-hydroxy-2,4-cyclohexadiene-1-carboxylate → H2O + o-Succinylbenzoate | cytosol | 4.2.1.- | - | -
SUCBZL: o-succinylbenzoate-CoA ligase | ATP + CoA + o-Succinylbenzoate → AMP + Diphosphate + O-Succinylbenzoyl-CoA | cytosol | 6.2.1.26 | - | -
NPHS: naphthoate synthase | O-Succinylbenzoyl-CoA → CoA + 1,4-Dihydroxy-2-naphthoate | cytosol | 4.1.3.36 | - | -
ICHORS: isochorismate synthase | chorismate ⇌ Isochorismate | cytosol | 5.4.99.6 | - | -